Reactions with no subsystem in Cronobacter sakazakii SP291
Subsystem of AGORA2 Cronobacter sakazakii SP291, a genome-scale metabolic model of Cronobacter sakazakii SP291, version 2.01. It holds 31 reactions and 16 genes.

1. ATP synthase (four protons for one ATP), periplasmatic
   ADP [cytosol] + 4 H+ [periplasm] + phosphate [cytosol] => ATP [cytosol] + H2O [cytosol] + 3 H+ [cytosol]

2. cytochrome oxidase bd (ubiquinol-8: 2 protons), periplasmatic
   2 H+ [cytosol] + 0.5 O2 [cytosol] + Ubiquinol-8 [cytosol] => H2O [cytosol] + 2 H+ [periplasm] + Ubiquinone-8 [cytosol]

3. formate dehydrogenase (quinone-8: 2 protons), periplasmatic
   Formate [cytosol] + 3 H+ [cytosol] + Ubiquinone-8 [cytosol] => CO2 [cytosol] + 2 H+ [periplasm] + Ubiquinol-8 [cytosol]

4. FMNH2-dependent monooxygenase, EC 1.14.14.5
   Reduced FMN + Isethionic acid + O2 => FMN + glycolaldehyde + H2O + H+ + Sulfite  (cytosol)
   Genes: CSSP291_RS11100 or WP_007782581.1
   MetaNetX MNXR82815

5. FMNH2-dependent monooxygenase (methanesulfonate), EC 1.14.14.34, 1.14.14.5, 1.14.14.
   Reduced FMN + methanesulfonate + O2 => formaldehyde + FMN + H2O + H+ + Sulfite  (cytosol)
   Genes: CSSP291_RS11100 or WP_007782581.1
   MetaNetX MNXR82816

6. FMNH2-dependent monooxygenase (ethanesulfonate)
   ethanesulfonate + Reduced FMN + O2 => Acetaldehyde + FMN + H2O + H+ + Sulfite  (cytosol)
   Genes: CSSP291_RS11100 or WP_007782581.1
   MetaNetX MNXR82817

7. FMNH2-dependent monooxygenase (butanesulfonate), EC 1.14.14.5
   butanesulfonate + Reduced FMN + O2 => Butanal + FMN + H2O + H+ + Sulfite  (cytosol)
   Genes: CSSP291_RS11100 or WP_007782581.1
   MetaNetX MNXR82818

8. FMN-dependent monooxygenase (hexanesulfonate)
   Reduced FMN + hexanesulfonate + O2 => FMN + H2O + H+ + hexanal + Sulfite  (cytosol)
   Genes: WP_007782581.1 or CSSP291_RS11100
   MetaNetX MNXR94327

9. FMNH2-dependent monooxygenase (sulfoacetate)
   Reduced FMN + O2 + sulfoacetate => FMN + glyoxylate + H2O + H+ + Sulfite  (cytosol)
   Genes: WP_007782581.1 or CSSP291_RS11100
   MetaNetX MNXR82820

10. Fe2 NAD oxidoreductase
   2 Fe2+ + H+ + NAD+ <=> 2 Fe3+ + NADH  (cytosol)
   Genes: CSSP291_RS11855
   MetaNetX MNXR7459

11. bio1
   0.0030965 10-Formyltetrahydrofolate + 0.0030965 2-Demethylmenaquinone 8 + 0.0030965 5-Methyltetrahydrofolate + 0.0030965 acyl carrier protein + 0.025011 Peptidoglycan polymer (n subunits) + 0.0030965 Adenosylcobalamin + 0.42793 L-alanine + 0.0030965 S-Adenosyl-L-methionine + 0.2467 L-arginine + 0.20083 L-asparagine + 0.20083 L-aspartate + 40.1102 ATP + 0.0030965 calcium(2+) + 0.0030965 Chloride + 0.010648 cardiolipin (tetraoctadecanoyl, n-C18:0) + 0.010648 cardiolipin (14-methyl-hexadecanoyl, anteiso-C17) + 0.010648 cardiolipin (15-methyl-hexadecanoyl, iso-C17) + 0.0030965 CoA + 0.0030965 Co2+ + 0.025011 core oligosaccharide lipid A + 0.084104 CTP + 0.0030965 Cu2+ + 0.076147 L-cysteine + 0.013841 dATP + 0.018198 dCTP + 0.018198 dGTP + DNA replication + 0.02504 dTDP-L-rhamnose + 0.013841 dTTP + 0.0030965 FAD + 0.0030965 Fe2+ + 0.0030965 Fe3+ + 0.21909 L-glutamine + 0.21909 L-glutamate + 0.50987 Glycine + 0.0030965 Reduced glutathione + 0.13541 GTP + 35.5403 H2O + 0.079264 L-histidine + 0.2418 L-isoleucine + 0.0030965 potassium + 0.02504 KDO(2)-lipid IV(A) with laurate + 0.37539 L-leucine + 0.28544 L-lysine + 0.1278 L-methionine + 0.0030965 magnesium + 0.0030965 Mn2+ + 0.0030965 Menaquinone 8 + 0.0030965 NAD+ + 0.0030965 NADP+ + 0.010648 phosphatidylethanolamine (dioctadecanoyl, n-C18:0) + 0.010648 Phosphatidylethanolamine (14-methyl-hexadecanoyl, anteiso-C17) + 0.010648 Phosphatidylethanolamine (15-methyl-hexadecanoyl, iso-C17) + 0.010648 Phosphatidylglycerol (dioctadecanoyl, n-C18:0) + 0.010648 Phosphatidylglycerol (14-methyl-hexadecanoyl, anteiso-C17) + 0.010648 Phosphatidylglycerol (15-methyl-hexadecanoyl, iso-C17) + 0.15452 L-phenylalanine + 0.0030965 Protoheme + 0.18435 L-proline + Protein biosynthesis + 0.0030965 Putrescine + 0.0030965 Pyridoxal 5-phosphate + 0.0030965 Ubiquinone-8 + 0.0030965 Riboflavin + RNA transcription + 0.17946 L-serine + 0.0030965 Siroheme + 0.0030965 sulfate + 0.0030965 Spermidine + 0.0030965 5,6,7,8-Tetrahydrofolate + 0.0030965 Thiamine diphosphate + 0.21107 L-threonine + 0.047202 L-tryptophan + 0.12068 L-tyrosine + 0.025011 Undecaprenyl diphosphate + 0.090832 UTP + 0.35223 L-valine + 0.0030965 Zinc => 0.025011 Peptidoglycan polymer (n-1 subunits) + 40 ADP + 0.0030965 apoprotein + Produced biomass + 0.0030965 Cobinamide + 0.0030965 5,6-Dimethylbenzimidazole + 40 H+ + 39.9969 phosphate + 0.4846 Diphosphate  (cytosol)

12. flavin reductase (NAD), EC 1.5.1.36, 1.5.1.41
   H+ + NADH + Riboflavin => NAD+ + Reduced riboflavin  (cytosol)
   Genes: CSSP291_RS13030
   MetaNetX MNXR82867

13. frdo, EC 1.18.1.2
   Reduced ferredoxin + NADP+ => Oxidized ferredoxin + H+ + NADPH  (cytosol)
   Genes: CSSP291_RS17955 or WP_004386332.1

14. hydrogenase (ubiquinone-8: 2 protons), periplasmatic
   Hydrogen [cytosol] + 2 H+ [cytosol] + Ubiquinone-8 [cytosol] => 2 H+ [periplasm] + Ubiquinol-8 [cytosol]

15. NADH dehydrogenase (ubiquinone-8 ), EC 1.6.5.3
   H+ + NADH + Ubiquinone-8 => NAD+ + Ubiquinol-8  (cytosol)
   Genes: WP_012125069.1 or CSSP291_RS10460
   MetaNetX MNXR83430

16. NADH dehydrogenase (ubiquinone-8 & 3.5 protons), periplasmatic
   4.5 H+ [cytosol] + NADH [cytosol] + Ubiquinone-8 [cytosol] => 3.5 H+ [periplasm] + NAD+ [cytosol] + Ubiquinol-8 [cytosol]

17. Nitrate reductase (Ubiquinol-8), periplasmatic
   2 H+ [cytosol] + Nitrate [cytosol] + Ubiquinol-8 [cytosol] => H2O [cytosol] + 2 H+ [periplasm] + Nitrite [cytosol] + Ubiquinone-8 [cytosol]

18. nitrite Reductase (NADH), EC 1.7.1.15
   5 H+ + 3 NADH + Nitrite => 2 H2O + 3 NAD+ + Ammonium  (cytosol)
   Genes: 956149.6.3997_52.peg
   MetaNetX MNXR83471

19. Nitrite reductase (NADP), EC 1.7.1.4
   5 H+ + 3 NADPH + Nitrite => 2 H2O + 3 NADP+ + Ammonium  (cytosol)
   Genes: 956149.6.3997_52.peg
   MetaNetX MNXR83472

20. sn-glycerol 3-phosphate:quinone oxidoreductase
   Glycerol 3-phosphate + Chinone <=> Dihydroxyacetone phosphate + Hydroquinone  (cytosol)
   Genes: glpD

21. Cytochrome oxidase, proton pump (Menaquinol), periplasmatic
   4 H+ [cytosol] + Menaquinol 8 [cytosol] + 0.5 O2 [cytosol] => H2O [cytosol] + 4 H+ [periplasm] + Menaquinone 8 [cytosol]

22. NADH dehydrogenase (menaquinone-8 & 0 protons), EC 1.6.5.3
   H+ + Menaquinone 8 + NADH => Menaquinol 8 + NAD+  (cytosol)
   Genes: WP_012125069.1 or CSSP291_RS10460
   MetaNetX MNXR83428

23. cytochrome oxidase bd (menaquinol-8: 2 protons), periplasmatic
   2 H+ [cytosol] + Menaquinol 8 [cytosol] + 0.5 O2 [cytosol] => H2O [cytosol] + 2 H+ [periplasm] + Menaquinone 8 [cytosol]

24. Dimethyl sulfoxide reductase (Menaquinol 8), EC 1.8.5.3
   Dimethyl sulfoxide + Menaquinol 8 => Dimethyl sulfide + H2O + Menaquinone 8  (cytosol)
   Genes: (CSSP291_RS09085 or CSSP291_RS08450) and (CSSP291_RS08445 or CSSP291_RS09080) and (CSSP291_RS09075 or CSSP291_RS08440)
   MetaNetX MNXR26703

25. Dimethyl sulfoxide reductase (Menaquinol), periplasmatic
   Dimethyl sulfoxide [periplasm] + Menaquinol 8 [cytosol] => Dimethyl sulfide [periplasm] + H2O [periplasm] + Menaquinone 8 [cytosol]

26. Nitrate reductase (Menaquinol-8), periplasmatic
   2 H+ [cytosol] + Menaquinol 8 [cytosol] + Nitrate [cytosol] => H2O [cytosol] + 2 H+ [periplasm] + Menaquinone 8 [cytosol] + Nitrite [cytosol]

27. Trimethylamine N-oxide reductase (menaquinol 8), EC 1.6.6.9
   H+ + Menaquinol 8 + Trimethylamine N-oxide => H2O + Menaquinone 8 + trimethylamine  (cytosol)
   Genes: (CSSP291_RS09075 or CSSP291_RS08440) and (CSSP291_RS08445 or CSSP291_RS09080) and (CSSP291_RS09085 or CSSP291_RS08450)
   MetaNetX MNXR26708

28. Dimethyl sulfoxide reductase (Demethylmenaquinol 8), EC 1.8.5.3
   2-Demethylmenaquinol 8 + Dimethyl sulfoxide => 2-Demethylmenaquinone 8 + Dimethyl sulfide + H2O  (cytosol)
   Genes: (CSSP291_RS09085 or CSSP291_RS08450) and (CSSP291_RS08445 or CSSP291_RS09080) and (CSSP291_RS08440 or CSSP291_RS09075)
   MetaNetX MNXR26772

29. NADH dehydrogenase (demethylmenaquinone-8 & 0 protons), EC 1.6.5.3
   2-Demethylmenaquinone 8 + H+ + NADH => 2-Demethylmenaquinol 8 + NAD+  (cytosol)
   Genes: CSSP291_RS10460 or WP_012125069.1
   MetaNetX MNXR26765

30. Dimethyl sulfoxide reductase (2-demethylmenaquinone), periplasmatic
   2-Demethylmenaquinol 8 [cytosol] + Dimethyl sulfoxide [periplasm] => 2-Demethylmenaquinone 8 [cytosol] + Dimethyl sulfide [periplasm] + H2O [periplasm]

31. Trimethylamine N-oxide reductase (demethylmenaquinol 8), EC 1.6.6.9
   2-Demethylmenaquinol 8 + H+ + Trimethylamine N-oxide => 2-Demethylmenaquinone 8 + H2O + trimethylamine  (cytosol)
   Genes: (CSSP291_RS08440 or CSSP291_RS09075) and (CSSP291_RS09080 or CSSP291_RS08445) and (CSSP291_RS09085 or CSSP291_RS08450)
   MetaNetX MNXR26771

Genes: CSSP291_RS09085, CSSP291_RS08450, CSSP291_RS08445, CSSP291_RS09080, CSSP291_RS09075, CSSP291_RS08440, CSSP291_RS11100, WP_007782581.1, CSSP291_RS11855, CSSP291_RS13030, CSSP291_RS17955, WP_004386332.1, WP_012125069.1, CSSP291_RS10460, 956149.6.3997_52.peg, glpD